One subsystem of AGORA2 Escherichia coli KD2, a genome-scale metabolic model of Escherichia coli KD2, version 2.01: 204 reactions and 75 genes (part 2 of 2).

reaction | equation | compartment | EC | gene rule | PMID
isotetradecanoyl-glycerol-3-phosphate O-acyltransferase | Glycerol 3-phosphate + proton + fa1coa,Iso-C14:0 CoA Isotetradecanoyl-CoA => 1-isotetradecanoyl-sn-glycerol 3-phosphate (12-methyl-tridecanoyl, iso-C14) + Coenzyme A | cytosol | 2.3.1.15 | (WP_001272796.1 or ECKD2_RS08240) or (ECKD2_RS14275 and ECKD2_RS07020) | -
isotetradecanoyl-1-acylglycerol-3-phosphate O-acyltransferase | 1-isotetradecanoyl-sn-glycerol 3-phosphate (12-methyl-tridecanoyl, iso-C14) + fa1coa,Iso-C14:0 CoA Isotetradecanoyl-CoA => Coenzyme A + proton + 1,2-diisotetradecanoyl-sn-glycerol 3-phosphate (12-methyl-tridecanoyl, iso-C14) | cytosol | 2.3.1.51 | ECKD2_RS06795 | -
isotetradecanoyl-phosphatidate cytidylyltransferase | CTP + proton + 1,2-diisotetradecanoyl-sn-glycerol 3-phosphate (12-methyl-tridecanoyl, iso-C14) => CDP-1,2-diisotetradecanoylglycerol (12-methyl-tridecanoyl, iso-C14) + Diphosphate | cytosol | 2.7.7.41 | ECKD2_RS10905 or ECKD2_RS21375 or WP_000922446.1 | -
isotetradecanoyl-CDPdiacylglycerolsn-glycerol-3-phosphate 3-phosphatidyltransferase | CDP-1,2-diisotetradecanoylglycerol (12-methyl-tridecanoyl, iso-C14) + Glycerol 3-phosphate => CMP + proton + Phosphatidylglycerophosphate (12-methyltridecanoyl, iso-C14) | cytosol | 2.7.8.5 | ECKD2_RS21370 or ECKD2_RS22770 or WP_001160187.1 | -
isotetradecanoyl-Phosphatidylglycerophosphate phosphohydrolase | Water + Phosphatidylglycerophosphate (12-methyltridecanoyl, iso-C14) => Phosphatidylglycerol (12-methyltridecanoyl, iso-C14) + hydrogenphosphate | cytosol | 3.1.3.27 | (WP_000154043.1 or ECKD2_RS20460) or (ECKD2_RS13360 or WP_001256550.1) | -
isotetradecanoyl-CDPdiacylglycerol-serine O-phosphatidyltransferase | CDP-1,2-diisotetradecanoylglycerol (12-methyl-tridecanoyl, iso-C14) + L-serine => CMP + proton + Phosphatidylserine (12-methyl-tridecanoyl, iso-C14) | cytosol | 2.7.8.8 | ECKD2_RS04545 | -
isotetradecanoyl-phosphatidylserine decarboxylase | proton + Phosphatidylserine (12-methyl-tridecanoyl, iso-C14) => Carbon dioxide + Phosphatidylethanolamine (12-methyl-tridecanoyl, iso-C14) | cytosol | 4.1.1.65 | ECKD2_RS08825 | -
isopentadecanoyl-glycerol-3-phosphate O-acyltransferase | Glycerol 3-phosphate + proton + fa3coa,Iso-C15:0 CoA Isopentadecanoyl-CoA => 1-isopentadecanoyl-sn-glycerol 3-phosphate (13-methyl-tetradecanoyl, iso-C15) + Coenzyme A | cytosol | 2.3.1.15 | (WP_001272796.1 or ECKD2_RS08240) or (ECKD2_RS07020 and ECKD2_RS14275) | -
isopentadecanoyl-1-acylglycerol-3-phosphate O-acyltransferase | 1-isopentadecanoyl-sn-glycerol 3-phosphate (13-methyl-tetradecanoyl, iso-C15) + fa3coa,Iso-C15:0 CoA Isopentadecanoyl-CoA => Coenzyme A + proton + 1,2-diisopentadecanoyl-sn-glycerol 3-phosphate (13-methyl-tetradecanoyl, iso-C15) | cytosol | 2.3.1.51 | ECKD2_RS06795 | -
isopentadecanoyl-phosphatidate cytidylyltransferase | CTP + proton + 1,2-diisopentadecanoyl-sn-glycerol 3-phosphate (13-methyl-tetradecanoyl, iso-C15) => CDP-1,2-diisopentadecanoylglycerol (13-methyl-tetradecanoyl, iso-C15) + Diphosphate | cytosol | 2.7.7.41 | ECKD2_RS21375 or ECKD2_RS10905 or WP_000922446.1 | -
isopentadecanoyl-CDPdiacylglycerolsn-glycerol-3-phosphate 3-phosphatidyltransferase | CDP-1,2-diisopentadecanoylglycerol (13-methyl-tetradecanoyl, iso-C15) + Glycerol 3-phosphate => CMP + proton + Phosphatidylglycerophosphate (13-methyltetradecanoyl, iso-C15) | cytosol | 2.7.8.5 | ECKD2_RS21370 or ECKD2_RS22770 or WP_001160187.1 | -
isopentadecanoyl-Phosphatidylglycerophosphate phosphohydrolase | Water + Phosphatidylglycerophosphate (13-methyltetradecanoyl, iso-C15) => Phosphatidylglycerol (13-methyltetradecanoyl, iso-C15) + hydrogenphosphate | cytosol | 3.1.3.27 | (ECKD2_RS20460 or WP_000154043.1) or (WP_001256550.1 or ECKD2_RS13360) | -
isopentadecanoyl-CDPdiacylglycerol-serine O-phosphatidyltransferase | CDP-1,2-diisopentadecanoylglycerol (13-methyl-tetradecanoyl, iso-C15) + L-serine => CMP + proton + Phosphatidylserine (13-methyl-tetradecanoyl, iso-C15) | cytosol | 2.7.8.8 | ECKD2_RS04545 | -
isopentadecanoyl-phosphatidylserine decarboxylase | proton + Phosphatidylserine (13-methyl-tetradecanoyl, iso-C15) => Carbon dioxide + Phosphatidylethanolamine (13-methyl-tetradecanoyl, iso-C15) | cytosol | 4.1.1.65 | ECKD2_RS08825 | -
isohexadecanoyl-glycerol-3-phosphate O-acyltransferase | Glycerol 3-phosphate + proton + fa6coa,Iso-C16:0 CoA Isohexadecanoyl-CoA => 1-isohexadecanoyl-sn-glycerol 3-phosphate (14-methyl-pentadecanoyl, iso-C16) + Coenzyme A | cytosol | 2.3.1.15 | (WP_001272796.1 or ECKD2_RS08240) or (ECKD2_RS07020 and ECKD2_RS14275) | -
isohexadecanoyl-1-acylglycerol-3-phosphate O-acyltransferase | 1-isohexadecanoyl-sn-glycerol 3-phosphate (14-methyl-pentadecanoyl, iso-C16) + fa6coa,Iso-C16:0 CoA Isohexadecanoyl-CoA => Coenzyme A + proton + 1,2-diisohexadecanoyl-sn-glycerol 3-phosphate (14-methyl-pentadecanoyl, iso-C16) | cytosol | 2.3.1.51 | ECKD2_RS06795 | -
isohexadecanoyl-phosphatidate cytidylyltransferase | CTP + proton + 1,2-diisohexadecanoyl-sn-glycerol 3-phosphate (14-methyl-pentadecanoyl, iso-C16) => CDP-1,2-diisohexadecanoylglycerol (14-methyl-pentadecanoyl, iso-C16) + Diphosphate | cytosol | 2.7.7.41 | ECKD2_RS10905 or ECKD2_RS21375 or WP_000922446.1 | -
isohexadecanoyl-CDPdiacylglycerolsn-glycerol-3-phosphate 3-phosphatidyltransferase | CDP-1,2-diisohexadecanoylglycerol (14-methyl-pentadecanoyl, iso-C16) + Glycerol 3-phosphate => CMP + proton + Phosphatidylglycerophosphate (14-methylpentadecanoyl, iso-C16) | cytosol | 2.7.8.5 | ECKD2_RS21370 or ECKD2_RS22770 or WP_001160187.1 | -
isohexadecanoyl-Phosphatidylglycerophosphate phosphohydrolase | Water + Phosphatidylglycerophosphate (14-methylpentadecanoyl, iso-C16) => Phosphatidylglycerol (14-methylpentadecanoyl, iso-C16) + hydrogenphosphate | cytosol | 3.1.3.27 | (WP_000154043.1 or ECKD2_RS20460) or (WP_001256550.1 or ECKD2_RS13360) | -
isohexadecanoyl-CDPdiacylglycerol-serine O-phosphatidyltransferase | CDP-1,2-diisohexadecanoylglycerol (14-methyl-pentadecanoyl, iso-C16) + L-serine => CMP + proton + Phosphatidylserine (14-methyl-pentadecanoyl, iso-C16) | cytosol | 2.7.8.8 | ECKD2_RS04545 | -
isohexadecanoyl-phosphatidylserine decarboxylase | proton + Phosphatidylserine (14-methyl-pentadecanoyl, iso-C16) => Carbon dioxide + Phosphatidylethanolamine (14-methyl-pentadecanoyl, iso-C16) | cytosol | 4.1.1.65 | ECKD2_RS08825 | -
isoheptadecanoyl-glycerol-3-phosphate O-acyltransferase | Glycerol 3-phosphate + fa11coa, Iso-C17:0 CoA Isoheptadecanoyl-CoA => 1-isoheptadecanoyl-sn-glycerol 3-phosphate (15-methyl-hexadecanoyl, iso-C17) + Coenzyme A | cytosol | 2.3.1.15 | (WP_001272796.1 or ECKD2_RS08240) or (ECKD2_RS14275 and ECKD2_RS07020) | -
isoheptadecanoyl-1-acylglycerol-3-phosphate O-acyltransferase | 1-isoheptadecanoyl-sn-glycerol 3-phosphate (15-methyl-hexadecanoyl, iso-C17) + fa11coa, Iso-C17:0 CoA Isoheptadecanoyl-CoA => Coenzyme A + 1,2-diisoheptadecanoyl-sn-glycerol 3-phosphate (15-methyl-hexadecanoyl, iso-C17) | cytosol | 2.3.1.51 | ECKD2_RS06795 | -
isoheptadecanoyl-phosphatidate cytidylyltransferase | CTP + proton + 1,2-diisoheptadecanoyl-sn-glycerol 3-phosphate (15-methyl-hexadecanoyl, iso-C17) => CDP-1,2-diisoheptadecanoylglycerol (15-methyl-hexadecanoyl, iso-C17) + Diphosphate | cytosol | 2.7.7.41 | ECKD2_RS21375 or ECKD2_RS10905 or WP_000922446.1 | -
isoheptadecanoyl-CDPdiacylglycerolsn-glycerol-3-phosphate 3-phosphatidyltransferase | CDP-1,2-diisoheptadecanoylglycerol (15-methyl-hexadecanoyl, iso-C17) + Glycerol 3-phosphate => CMP + proton + Phosphatidylglycerophosphate (15-methyl-hexadecanoyl, iso-C17) | cytosol | 2.7.8.5 | WP_001160187.1 or ECKD2_RS22770 or ECKD2_RS21370 | -
isoheptadecanoyl-Phosphatidylglycerophosphate phosphohydrolase | Water + Phosphatidylglycerophosphate (15-methyl-hexadecanoyl, iso-C17) => Phosphatidylglycerol (15-methyl-hexadecanoyl, iso-C17) + hydrogenphosphate | cytosol | 3.1.3.27 | (ECKD2_RS20460 or WP_000154043.1) or (ECKD2_RS13360 or WP_001256550.1) | -
isoheptadecanoyl-CDPdiacylglycerol-serine O-phosphatidyltransferase | CDP-1,2-diisoheptadecanoylglycerol (15-methyl-hexadecanoyl, iso-C17) + L-serine => CMP + proton + Phosphatidylserine (15-methyl-hexadecanoyl, iso-C17) | cytosol | 2.7.8.8 | ECKD2_RS04545 | -
isoheptadecanoyl-phosphatidylserine decarboxylase | proton + Phosphatidylserine (15-methyl-hexadecanoyl, iso-C17) => Carbon dioxide + Phosphatidylethanolamine (15-methyl-hexadecanoyl, iso-C17) | cytosol | 4.1.1.65 | ECKD2_RS08825 | -
Glycerol-3-Phosphate Dehydrogenase (NAD) | Glycerol 3-phosphate + Nicotinamide adenine dinucleotide <=> Dihydroxyacetone phosphate + proton + Nicotinamide adenine dinucleotide - reduced | cytosol | 1.1.1.94 | ECKD2_RS17660 or ECKD2_RS17660 | -
Alkaline Phosphatase | Dihydroxyacetone phosphate + Water => glycerone + hydrogenphosphate | cytosol | 3.1.3.1 | (ECKD2_RS20275 or WP_001445682.1 or WP_001159720.1) or WP_000114248.1 | -
Acyl-CoA:glycerone-phosphate O-acyltransferase | Acyl coenzyme A + Dihydroxyacetone phosphate <=> 1-acylglycerone 3-phosphate(2-) + Coenzyme A + proton | cytosol | - | ECKD2_RS08055 or WP_001122782.1 | -
glycerol-3-phosphate dehydrogenase (NADP) | Glycerol 3-phosphate + Nicotinamide adenine dinucleotide phosphate => Dihydroxyacetone phosphate + proton + Nicotinamide adenine dinucleotide phosphate - reduced | cytosol | 1.1.1.94 | ECKD2_RS17660 or ECKD2_RS17660 | -
glycerol-3-phosphate dehydrogenase (ubiquinone-8) | Glycerol 3-phosphate + Ubiquinone-8 => Dihydroxyacetone phosphate + Ubiquinol-8 | cytosol | 1.1.99.5 | WP_000448151.1 | -
glycerol-3-phosphate dehydrogenase (menaquinone-8) | Glycerol 3-phosphate + Menaquinone 8 => Dihydroxyacetone phosphate + Menaquinol 8 | cytosol | 1.1.99.5 | ECKD2_RS12350 or ((WP_001209951.1 or ECKD2_RS02940) and ECKD2_RS02935) | -
glycerol-3-phosphate dehydrogenase (demethylmenaquinone-8) | 2-Demethylmenaquinone 8 + Glycerol 3-phosphate => 2-Demethylmenaquinol 8 + Dihydroxyacetone phosphate | cytosol | 1.1.99.5 | ECKD2_RS12350 or (ECKD2_RS02935 and (ECKD2_RS02940 or WP_001209951.1)) | -
glycerol 3 phosphate dehydrogenase FAD irreversible | Flavin adenine dinucleotide oxidized + Glycerol 3-phosphate => Dihydroxyacetone phosphate + Flavin adenine dinucleotide reduced | cytosol | - | (ECKD2_RS02940 or WP_001209951.1) or ECKD2_RS12350 or ECKD2_RS02935 or WP_000448151.1 | -
Phosphatidylserine syntase (n-C14:0) | CDP-1,2-ditetradecanoylglycerol + L-serine => CMP + proton + phosphatidylserine (ditetradecanoyl, n-C14:0) | cytosol | 2.7.8.8 | ECKD2_RS04545 | -
Phosphatidylserine decarboxylase (n-C14:0) | proton + phosphatidylserine (ditetradecanoyl, n-C14:0) => Carbon dioxide + phosphatidylethanolamine (ditetradecanoyl, n-C14:0) | cytosol | 4.1.1.65 | ECKD2_RS08825 | -
N-Acyl-L-amino-acid amidohydrolase | N-Acyl-L-amino acid + Water <=> R total + proton + L-2-Amino acid | cytosol | - | WP_001277792.1 | -
6-carboxyhexanoate-CoA ligase | ATP + Coenzyme A + Pimelate => AMP + Pimeloyl-CoA + Diphosphate | cytosol | 6.2.1.14 | - | -
diacylglycerol kinase (n-C12:0) | 1,2-Diacyl-sn-glycerol (didodecanoyl, n-C12:0) + ATP => ADP + proton + 1,2-didodecanoyl-sn-glycerol 3-phosphate | cytosol | 2.7.1.107 | WP_000002913.1 or ECKD2_RS08245 | -
diacylglycerol kinase (n-C14:0) | 1,2-Diacyl-sn-glycerol (ditetradecanoyl, n-C14:0) + ATP => ADP + proton + 1,2-ditetradecanoyl-sn-glycerol 3-phosphate | cytosol | 2.7.1.107 | WP_000002913.1 or ECKD2_RS08245 | -
diacylglycerol kinase (n-C14:1) | 1,2-Diacyl-sn-glycerol (ditetradec-7-enoyl, n-C14:1) + ATP => ADP + proton + 1,2-ditetradec-7-enoyl-sn-glycerol 3-phosphate | cytosol | 2.7.1.107 | WP_000002913.1 or ECKD2_RS08245 | -
diacylglycerol kinase (n-C16:0) | 1,2-Diacyl-sn-glycerol (dihexadecanoyl, n-C16:0) + ATP => ADP + proton + 1,2-dihexadecanoyl-sn-glycerol 3-phosphate | cytosol | 2.7.1.107 | ECKD2_RS08245 or WP_000002913.1 | -
diacylglycerol kinase (n-C16:1) | 1,2-Diacyl-sn-glycerol (dihexadec-9-enoyl, n-C16:1) + ATP => ADP + proton + 1,2-dihexadec-9-enoyl-sn-glycerol 3-phosphate | cytosol | 2.7.1.107 | WP_000002913.1 or ECKD2_RS08245 | -
diacylglycerol kinase (n-C18:0) | 1,2-Diacyl-sn-glycerol (dioctadecanoyl, n-C18:0) + ATP => ADP + proton + 1,2-dioctadecanoyl-sn-glycerol 3-phosphate | cytosol | 2.7.1.107 | WP_000002913.1 or ECKD2_RS08245 | -
diacylglycerol kinase (n-C18:1) | 1,2-Diacyl-sn-glycerol (dioctadec-11-enoyl, n-C18:1) + ATP => ADP + proton + 1,2-dioctadec-11-enoyl-sn-glycerol 3-phosphate | cytosol | 2.7.1.107 | WP_000002913.1 or ECKD2_RS08245 | -
Ethanolamine-Phosphate Cytidylyltransferase | (2-Aminoethyl)phosphonate + CTP + proton => CMP-2-aminoethylphosphonate + Diphosphate | cytosol | 2.7.7.14 | ECKD2_RS19040 | -
Glycerophosphodiester Phosphodiesterase (Glycerophosphocholine) | sn-Glycero-3-phosphocholine + Water => Choline + Glycerol 3-phosphate + proton | cytosol | 3.1.4.2, 3.1.4.46 | (WP_000073563.1 or WP_000779069.1 or ECKD2_RS12490) or ECKD2_RS02925 | -
Choline dehydrogenase (NADP) | Choline + Nicotinamide adenine dinucleotide phosphate <=> betaine aldehyde + proton + Nicotinamide adenine dinucleotide phosphate - reduced | cytosol | - | ECKD2_RS20025 or ECKD2_RS18860 or ECKD2_RS17900 or WP_000737339.1 or WP_001445808.1 or ECKD2_RS13565 or ECKD2_RS18485 or ECKD2_RS09350 or WP_000234745.1 or WP_000645196.1 or WP_001058802.1 or WP_032157698.1 | -
Phosphatidylcholine:Sterol O-Acyltransferase | cholesterol + Phosphatidylcholine => lysophosphatidylcholine + cholesterol ester | cytosol | 2.3.1.43 | WP_000524987.1 | -
Lysolecithin 2,3-acylmutase | 2-Acyl-Sn-Glycero-3-Phosphocholine <=> lysophosphatidylcholine | cytosol | - | WP_000071137.1 or ECKD2_RS07575 | -
anteisoheptadecanoyl-Diacylglycerol kinase | 1,2-Dianteisoheptadecanoyl-sn-glycerol + ATP => ADP + proton + 1,2-dianteisoheptadecanoyl-sn-glycerol 3-phosphate (14-methyl-hexadecanoyl, anteiso-C17) | cytosol | 2.7.1.107 | ECKD2_RS08245 or WP_000002913.1 | -
anteisopentadecanoyl-Diacylglycerol kinase | 1,2-Dianteisopentadecanoyl-sn-glycerol + ATP => ADP + proton + 1,2-dianteisopentadecanoyl-sn-glycerol 3-phosphate (12-methyl-tetradecanoyl, anteiso-C15) | cytosol | 2.7.1.107 | ECKD2_RS08245 or WP_000002913.1 | -
isoheptadecanoyl-Diacylglycerol kinase | 1,2-Diisoheptadecanoyl-sn-glycerol + ATP => ADP + proton + 1,2-diisoheptadecanoyl-sn-glycerol 3-phosphate (15-methyl-hexadecanoyl, iso-C17) | cytosol | 2.7.1.107 | ECKD2_RS08245 or WP_000002913.1 | -
isohexadecanoyl-Diacylglycerol kinase | 1,2-Diisohexadecanoyl-sn-glycerol + ATP => ADP + proton + 1,2-diisohexadecanoyl-sn-glycerol 3-phosphate (14-methyl-pentadecanoyl, iso-C16) | cytosol | 2.7.1.107 | WP_000002913.1 or ECKD2_RS08245 | -
isopentadecanoyl-Diacylglycerol kinase | 1,2-Diisopentadecanoyl-sn-glycerol + ATP => ADP + proton + 1,2-diisopentadecanoyl-sn-glycerol 3-phosphate (13-methyl-tetradecanoyl, iso-C15) | cytosol | 2.7.1.107 | ECKD2_RS08245 or WP_000002913.1 | -
isotetradecanoyl-Diacylglycerol kinase | 1,2-Diisotetradecanoyl-sn-glycerol + ATP => ADP + proton + 1,2-diisotetradecanoyl-sn-glycerol 3-phosphate (12-methyl-tridecanoyl, iso-C14) | cytosol | 2.7.1.107 | WP_000002913.1 or ECKD2_RS08245 | -
Lysophospholipase L1 (2-acylglycerophosphoethanolamine, n-C12:0) | 1-Acyl-sn-glycero-3-phosphoethanolamine (n-C12:0) + Water => laurate + sn-Glycero-3-phosphoethanolamine + proton | cytosol | 3.1.1.5 | WP_000487654.1 or ECKD2_RS11525 | -
Glycerophosphodiester phosphodiesterase (Glycerophosphoethanolamine) | sn-Glycero-3-phosphoethanolamine + Water => Ethanolamine + Glycerol 3-phosphate + proton | cytosol | 3.1.4.46 | (WP_000073563.1 or ECKD2_RS12490 or WP_000779069.1) or ECKD2_RS02925 | -
Lysophospholipase L1 (2-acylglycerophosphoethanolamine, n-C14:0) | 1-Acyl-sn-glycero-3-phosphoethanolamine (n-C14:0) + Water => sn-Glycero-3-phosphoethanolamine + proton + tetradecanoate (n-C14:0) | cytosol | 3.1.1.5 | WP_000487654.1 or ECKD2_RS11525 | -
Lysophospholipase L1 (2-acylglycerophosphoethanolamine, n-C14:1) | 1-Acyl-sn-glycero-3-phosphoethanolamine (n-C14:1) + Water => sn-Glycero-3-phosphoethanolamine + proton + tetradecenoate (n-C14:1) | cytosol | 3.1.1.5 | WP_000487654.1 or ECKD2_RS11525 | -
Lysophospholipase L1 (2-acylglycerophosphoethanolamine, n-C16:0) | 1-Acyl-sn-glycero-3-phosphoethanolamine (n-C16:0) + Water => sn-Glycero-3-phosphoethanolamine + proton + Hexadecanoate (n-C16:0) | cytosol | 3.1.1.5 | ECKD2_RS11525 or WP_000487654.1 | -
Lysophospholipase L1 (2-acylglycerophosphoethanolamine, n-C16:1) | 1-Acyl-sn-glycero-3-phosphoethanolamine (n-C16:1) + Water => sn-Glycero-3-phosphoethanolamine + proton + Hexadecenoate (n-C16:1) | cytosol | 3.1.1.5 | ECKD2_RS11525 or WP_000487654.1 | -
Lysophospholipase L1 (2-acylglycerophosphoethanolamine, n-C18:0) | 1-Acyl-sn-glycero-3-phosphoethanolamine (n-C18:0) + Water => sn-Glycero-3-phosphoethanolamine + proton + octadecanoate (n-C18:0) | cytosol | 3.1.1.5 | WP_000487654.1 or ECKD2_RS11525 | -
Lysophospholipase L1 (2-acylglycerophosphoethanolamine, n-C18:1) | 1-Acyl-sn-glycero-3-phosphoethanolamine (n-C18:1) + Water => sn-Glycero-3-phosphoethanolamine + proton + octadecenoate (n-C18:1) | cytosol | 3.1.1.5 | WP_000487654.1 or ECKD2_RS11525 | -
Lysophospholipase L1 (2-acylglycerophosphoglycerol, n-C12:0) | 1-Acyl-sn-glycero-3-phosphoglycerol (n-C12:0) + Water => laurate + Glycerophosphoglycerol + proton | cytosol | 3.1.1.5 | WP_000487654.1 or ECKD2_RS11525 | -
Glycerophosphodiester phosphodiesterase (Glycerophosphoglycerol) | Glycerophosphoglycerol + Water => Glycerol 3-phosphate + Glycerol + proton | cytosol | 3.1.4.46 | (WP_000073563.1 or ECKD2_RS12490 or WP_000779069.1) or ECKD2_RS02925 | -
Lysophospholipase L1 (2-acylglycerophosphoglycerol, n-C14:0) | 1-Acyl-sn-glycero-3-phosphoglycerol (n-C14:0) + Water => Glycerophosphoglycerol + proton + tetradecanoate (n-C14:0) | cytosol | 3.1.1.5 | ECKD2_RS11525 or WP_000487654.1 | -
Lysophospholipase L1 (2-acylglycerophosphoglycerol, n-C14:1) | 1-Acyl-sn-glycero-3-phosphoglycerol (n-C14:1) + Water => Glycerophosphoglycerol + proton + tetradecenoate (n-C14:1) | cytosol | 3.1.1.5 | ECKD2_RS11525 or WP_000487654.1 | -
Lysophospholipase L1 (2-acylglycerophosphoglycerol, n-C16:0) | 1-Acyl-sn-glycero-3-phosphoglycerol (n-C16:0) + Water => Glycerophosphoglycerol + proton + Hexadecanoate (n-C16:0) | cytosol | 3.1.1.5 | WP_000487654.1 or ECKD2_RS11525 | -
Lysophospholipase L1 (2-acylglycerophosphoglycerol, n-C16:1) | 1-Acyl-sn-glycero-3-phosphoglycerol (n-C16:1) + Water => Glycerophosphoglycerol + proton + Hexadecenoate (n-C16:1) | cytosol | 3.1.1.5 | ECKD2_RS11525 or WP_000487654.1 | -
Lysophospholipase L1 (2-acylglycerophosphoglycerol, n-C18:0) | 1-Acyl-sn-glycero-3-phosphoglycerol (n-C18:0) + Water => Glycerophosphoglycerol + proton + octadecanoate (n-C18:0) | cytosol | 3.1.1.5 | ECKD2_RS11525 or WP_000487654.1 | -
Lysophospholipase L1 (2-acylglycerophosphoglycerol, n-C18:1) | 1-Acyl-sn-glycero-3-phosphoglycerol (n-C18:1) + Water => Glycerophosphoglycerol + proton + octadecenoate (n-C18:1) | cytosol | 3.1.1.5 | ECKD2_RS11525 or WP_000487654.1 | -
Lysophospholipase L2 (2-acylglycerophosphotidate, n-C12:0) | 2-dodecanoyl-sn-glycerol 3-phosphate + Water => laurate + Glycerol 3-phosphate + 2 proton | cytosol | 3.1.1.5 | ECKD2_RS11525 or WP_000487654.1 | -
Lysophospholipase L2 (2-acylglycerophosphotidate, n-C14:0) | 2-tetradecanoyl-sn-glycerol 3-phosphate + Water => Glycerol 3-phosphate + 2 proton + tetradecanoate (n-C14:0) | cytosol | 3.1.1.5 | ECKD2_RS11525 or WP_000487654.1 | -
Lysophospholipase L2 (2-acylglycerophosphotidate, n-C14:1) | 2-tetradec-7-enoyl-sn-glycerol 3-phosphate + Water => Glycerol 3-phosphate + 2 proton + tetradecenoate (n-C14:1) | cytosol | 3.1.1.5 | WP_000487654.1 or ECKD2_RS11525 | -
Lysophospholipase L2 (2-acylglycerophosphotidate, n-C16:0) | 2-hexadecanoyl-sn-glycerol 3-phosphate + Water => Glycerol 3-phosphate + 2 proton + Hexadecanoate (n-C16:0) | cytosol | 3.1.1.5 | WP_000487654.1 or ECKD2_RS11525 | -
Lysophospholipase L2 (2-acylglycerophosphotidate, n-C16:1) | 2-hexadec-9-enoyl-sn-glycerol 3-phosphate + Water => Glycerol 3-phosphate + 2 proton + Hexadecenoate (n-C16:1) | cytosol | 3.1.1.5 | WP_000487654.1 or ECKD2_RS11525 | -
Lysophospholipase L2 (2-acylglycerophosphotidate, n-C18:0) | 2-octadecanoyl-sn-glycerol 3-phosphate + Water => Glycerol 3-phosphate + 2 proton + octadecanoate (n-C18:0) | cytosol | 3.1.1.5 | WP_000487654.1 or ECKD2_RS11525 | -
Lysophospholipase L2 (2-acylglycerophosphotidate, n-C18:1) | 2-octadec-11-enoyl-sn-glycerol 3-phosphate + Water => Glycerol 3-phosphate + 2 proton + octadecenoate (n-C18:1) | cytosol | 3.1.1.5 | ECKD2_RS11525 or WP_000487654.1 | -
Lysophospholipase L2 (2-acylglycerophosphoethanolamine, n-C12:0) | 2-Acyl-sn-glycero-3-phosphoethanolamine (n-C12:0) + Water => laurate + sn-Glycero-3-phosphoethanolamine + proton | cytosol | 3.1.1.5 | ECKD2_RS11525 or WP_000487654.1 | -
Lysophospholipase L2 (2-acylglycerophosphoethanolamine, n-C14:0) | 2-Acyl-sn-glycero-3-phosphoethanolamine (n-C14:0) + Water => sn-Glycero-3-phosphoethanolamine + proton + tetradecanoate (n-C14:0) | cytosol | 3.1.1.5 | WP_000487654.1 or ECKD2_RS11525 | -
Lysophospholipase L2 (2-acylglycerophosphoethanolamine, n-C14:1) | 2-Acyl-sn-glycero-3-phosphoethanolamine (n-C14:1) + Water => sn-Glycero-3-phosphoethanolamine + proton + tetradecenoate (n-C14:1) | cytosol | 3.1.1.5 | ECKD2_RS11525 or WP_000487654.1 | -
Lysophospholipase L2 (2-acylglycerophosphoethanolamine, n-C16:0) | 2-Acyl-sn-glycero-3-phosphoethanolamine (n-C16:0) + Water => sn-Glycero-3-phosphoethanolamine + proton + Hexadecanoate (n-C16:0) | cytosol | 3.1.1.5 | WP_000487654.1 or ECKD2_RS11525 | -
Lysophospholipase L2 (2-acylglycerophosphoethanolamine, n-C16:1) | 2-Acyl-sn-glycero-3-phosphoethanolamine (n-C16:1) + Water => sn-Glycero-3-phosphoethanolamine + proton + Hexadecenoate (n-C16:1) | cytosol | 3.1.1.5 | ECKD2_RS11525 or WP_000487654.1 | -
Lysophospholipase L2 (2-acylglycerophosphoethanolamine, n-C18:0) | 2-Acyl-sn-glycero-3-phosphoethanolamine (n-C18:0) + Water => sn-Glycero-3-phosphoethanolamine + proton + octadecanoate (n-C18:0) | cytosol | 3.1.1.5 | WP_000487654.1 or ECKD2_RS11525 | -
Lysophospholipase L2 (2-acylglycerophosphoethanolamine, n-C18:1) | 2-Acyl-sn-glycero-3-phosphoethanolamine (n-C18:1) + Water => sn-Glycero-3-phosphoethanolamine + proton + octadecenoate (n-C18:1) | cytosol | 3.1.1.5 | WP_000487654.1 or ECKD2_RS11525 | -
Lysophospholipase L2 (2-acylglycerophosphoglycerol, n-C12:0) | 2-Acyl-sn-glycero-3-phosphoglycerol (n-C12:0) + Water => laurate + Glycerophosphoglycerol + proton | cytosol | 3.1.1.5 | ECKD2_RS11525 or WP_000487654.1 | -
Lysophospholipase L2 (2-acylglycerophosphoglycerol, n-C14:0) | 2-Acyl-sn-glycero-3-phosphoglycerol (n-C14:0) + Water => Glycerophosphoglycerol + proton + tetradecanoate (n-C14:0) | cytosol | 3.1.1.5 | WP_000487654.1 or ECKD2_RS11525 | -
Lysophospholipase L2 (2-acylglycerophosphoglycerol, n-C14:1) | 2-Acyl-sn-glycero-3-phosphoglycerol (n-C14:1) + Water => Glycerophosphoglycerol + proton + tetradecenoate (n-C14:1) | cytosol | 3.1.1.5 | ECKD2_RS11525 or WP_000487654.1 | -
Lysophospholipase L2 (2-acylglycerophosphoglycerol, n-C16:0) | 2-Acyl-sn-glycero-3-phosphoglycerol (n-C16:0) + Water => Glycerophosphoglycerol + proton + Hexadecanoate (n-C16:0) | cytosol | 3.1.1.5 | WP_000487654.1 or ECKD2_RS11525 | -
Lysophospholipase L2 (2-acylglycerophosphoglycerol, n-C16:1) | 2-Acyl-sn-glycero-3-phosphoglycerol (n-C16:1) + Water => Glycerophosphoglycerol + proton + Hexadecenoate (n-C16:1) | cytosol | 3.1.1.5 | ECKD2_RS11525 or WP_000487654.1 | -
Lysophospholipase L2 (2-acylglycerophosphoglycerol, n-C18:0) | 2-Acyl-sn-glycero-3-phosphoglycerol (n-C18:0) + Water => Glycerophosphoglycerol + proton + octadecanoate (n-C18:0) | cytosol | 3.1.1.5 | ECKD2_RS11525 or WP_000487654.1 | -
Lysophospholipase L2 (2-acylglycerophosphoglycerol, n-C18:1) | 2-Acyl-sn-glycero-3-phosphoglycerol (n-C18:1) + Water => Glycerophosphoglycerol + proton + octadecenoate (n-C18:1) | cytosol | 3.1.1.5 | ECKD2_RS11525 or WP_000487654.1 | -
Serine-phosphoethanolamine ethanolaminephosphohydrolase | Water + Serine phosphoethanolamine <=> O-phosphonatoethanaminium(1-) + proton + L-serine | cytosol | - | ECKD2_RS06895 | -
Phosphoethanolamine Cytidyltransferase | CTP + O-phosphonatoethanaminium(1-) + proton => CDP-ethanolamine(1-) + Diphosphate | cytosol | 2.7.7.14 | ECKD2_RS19040 | -
Alkyl Acylglycerol Phosphoethanolamine Transferase | 1-alkyl 2-acylglycerol + CDP-ethanolamine(1-) + proton => 1-alkyl 2-acylglycerol 3-phosphoethanolamine + CMP + Water | cytosol | - | WP_000964122.1 or ECKD2_RS10485 | -
S-Adenosyl-L-Methionine:Ethanolamine-Phosphate N-Methyltransferase | S-Adenosyl-L-methionine + O-phosphonatoethanaminium(1-) <=> N-methylethanolaminium phosphate(1-) + S-Adenosyl-L-homocysteine + proton | cytosol | 2.1.1.103 | WP_000139102.1 | -
CTP:N-methylethanolamine-phosphate cytidylyltransferase | N-methylethanolaminium phosphate(1-) + CTP + proton <=> CDP-N-methylethanolamine + Diphosphate | cytosol | - | ECKD2_RS05205 or WP_000246131.1 | -

Subsystem: Glycerophospholipid metabolism